KBase model GCF_000220645.1: Thiamine metabolism
Organism: Methanococcus maripaludis X1
6 reactions and 4 genes.
The model file names no subsystems; reactions are grouped by the subsystem or pathway that their identifiers have in BiGG, VMH, KEGG or MetaCyc, so a group may be only a fragment of its pathway.

reaction | equation | compartment | EC | gene rule | PMID
rxn02484_c0: ATP:4-amino-5-hydroxymethyl-2-methylpyrimidine 5-phosphotransferase | ATP + Toxopyrimidine <=> ADP + H+ + 4-Amino-5-phosphomethyl-2-methylpyrimidine | cytosol | 2.7.1.49 | GYY_RS08895 | -
rxn03108_c0: ATP:4-amino-2-methyl-5-phosphomethylpyrimidine phosphotransferase | ATP + H+ + 4-Amino-5-phosphomethyl-2-methylpyrimidine <=> ADP + 4-Amino-2-methyl-5-diphosphomethylpyrimidine | cytosol | 2.7.4.7 | GYY_RS08895 | -
rxn02305_c0: 2-methyl-4-amino-5-hydroxymethylpyrimidine-diphosphate:4-methyl-5-(2-phosphoethyl)-thiazole 2-methyl-4-aminopyridine-5-methenyltransferase | 4-Methyl-5--2-phosphoethyl-thiazole + 4-Amino-2-methyl-5-diphosphomethylpyrimidine <=> PPi + Thiamine phosphate | cytosol | 2.5.1.3 | GYY_RS08895 or thiE | -
rxn00438_c0: ATP:thiamin-phosphate phosphotransferase | ATP + H+ + Thiamine phosphate <=> ADP + TPP | cytosol | 2.7.4.16 | thiL | -
rxn03075_c0: ATP:4-methyl-5-(2-hydroxyethyl)-thiazole 2-phosphotransferase | ATP + 4-Methyl-5--2-hydroxyethyl-thiazole <=> ADP + H+ + 4-Methyl-5--2-phosphoethyl-thiazole | cytosol | 2.7.1.50 | thiM | -
rxn03909_c0: 1-Deoxy-D-xylulose-5-phosphate pyruvate-lyase (carboxylating) | Pyruvate + H+ + Glyceraldehyde3-phosphate => CO2 + 1-deoxy-D-xylulose5-phosphate | cytosol | 2.2.1.7 | - | -